Carotenoid biosynthesis in an organism or community that the file does not name
Subsystem of bin14.fa_assembly.RAST.mdl (vicru93/Community-scale-metabolic-modelling-in-AD), a genome-scale metabolic model of an organism or community that the file does not name. It holds 3 reactions and 2 genes.
The model file names no subsystems; reactions are grouped by the subsystem or pathway that their identifiers have in BiGG, VMH, KEGG or MetaCyc, so a group may be only a fragment of its pathway.

1. Geranylgeranyl-diphosphate:geranylgeranyl-diphosphate geranylgeranyltransferase (rxn01489_c0), EC 2.5.1.99, 2.5.1.32
   2 Geranylgeranyl diphosphate -> PPi + H+ + Prephytoene diphosphate  (cytosol)
   Genes: bin14.fa_assembly.RAST.CDS.1401_mRNA and bin14.fa_assembly.RAST.CDS.1401

2. prephytoene diphosphate:geranylgeranyl-diphosphate geranylgeranyltransferase (rxn02945_c0), EC 2.5.1.32
   Prephytoene diphosphate -> PPi + H+ + 15-cis-Phytoene  (cytosol)
   Genes: bin14.fa_assembly.RAST.CDS.1401_mRNA and bin14.fa_assembly.RAST.CDS.1401

3. prephytoene diphosphate:geranylgeranyl-diphosphate geranylgeranyltransferase (rxn05031_c0), EC 2.5.1.32
   Prephytoene diphosphate -> PPi + H+ + Phytoene  (cytosol)
   Genes: bin14.fa_assembly.RAST.CDS.1401_mRNA and bin14.fa_assembly.RAST.CDS.1401